AGORA2 Escherichia coli KTE237, a genome-scale metabolic model of Escherichia coli KTE237: subsystems with one or two reactions

Zeatin biosynthesis
- ATP + Dimethylallyl diphosphate + proton ⇌ Isopentenyladenosine-5-triphosphate + Diphosphate in the cytosol. 2-Isopentenyl-diphosphate:ATP delta2-isopentenyltransferase, encoded by A199_RS05925 or WP_000764731.1.
- ADP + Dimethylallyl diphosphate + proton ⇌ Isopnetenyladenosine-5-diphosphate + Diphosphate in the cytosol. 2-Isopentenyl-diphosphate:ADP delta2-isopentenyltransferase, encoded by A199_RS05925 or WP_000764731.1.

Toluene degradation
- (Hydroxymethylphenyl)succinyl-CoA + Nicotinamide adenine dinucleotide ⇌ Benzoylsuccinyl-CoA + proton + Nicotinamide adenine dinucleotide - reduced in the cytosol. (3S)-3-Hydroxyacyl-CoA:NAD+ oxidoreductase, encoded by A199_RS10640 or A199_RS02265.
- 4-Methylmuconolactone ⇌ 3-Methylmuconolactone in the cytosol. 4-Carboxymethyl-4-methylbut-2-en-1,4-olide methylmutase, encoded by WP_001295318.1.

Carbon fixation pathways in prokaryotes
- 3-hydroxypropanoyl-CoA(4-) ⇌ Water + acryloyl-CoA(4-) in the cytosol. 3-Hydroxypropionyl-CoA hydro-lyase, encoded by (A199_RS10640 or A199_RS02265) or (WP_001069467.1 or A199_RS13460).

Glycine, serine and threonine metabolism
- 2-Aminobut-2-enoate + Water ⇌ 2-Oxobutanoate + Ammonium in the cytosol. 2-Aminobut-2-enoate aminohydrolase (spontaneous), encoded by A199_RS12895.

Atrazine degradation
- Biuret + Water ⇌ Allophanate + Ammonium in the cytosol. biuret amidohydrolase, encoded by A199_RS05450 or WP_000114986.1.
- Biuret + Water + proton ⇌ Carbon dioxide + Ammonium + Urea in the cytosol. Biuret amidohydrolase, encoded by WP_000114986.1 or A199_RS05450.

Transport, extracellular
- Benzamide [extracellular space] ⇌ Benzamide [periplasm]. Benzamide diffusion extracellular to periplasm, no gene assigned.

C5-branched dibasic acid metabolism
- (3S)-Citryl-CoA ⇌ Acetyl-CoA + proton + Oxaloacetate in the cytosol. (3S)-citryl-CoA oxaloacetate-lyase (acetyl-CoA-forming), encoded by A199_RS17830.

Oxidative phosphorylation
- 2 Ferrocytochrome C + Hydrogen peroxide + 2 proton → 2 Ferricytochrome c + 2 Water in the cytosol. Cytochrome c peroxidase (EC 1.11.1.5), encoded by WP_001551805.1.
- Water + Diphosphate → proton + 2 hydrogenphosphate in the cytosol. Inorganic Diphosphatase (EC 3.6.1.1), encoded by WP_000055075.1 or A199_RS00260.

Biosynthesis of siderophore group nonribosomal peptides
- Water + Isochorismate → 2,3-Dihydro-2,3-dihydroxybenzoate + Pyruvate in the cytosol. isochorismatase (EC 3.3.2.1), encoded by A199_RS20900.
- 2,3-Dihydro-2,3-dihydroxybenzoate + Nicotinamide adenine dinucleotide ⇌ 2,3-Dihydroxybenzoate + proton + Nicotinamide adenine dinucleotide - reduced in the cytosol. 2,3-dihydro-2,3-dihydroxybenzoate dehydrogenase (EC 1.3.1.28), encoded by A199_RS20895.

Polyketide sugar unit biosynthesis
- CDP-4-dehydro-3-6-dideoxy-D-glucose + Water + Nicotinamide adenine dinucleotide ⇌ CDP-4-dehydro-6-deoxy-D-glucose + proton + Nicotinamide adenine dinucleotide - reduced in the cytosol. CDP-4-dehydro-3,6-dideoxy-D-glucose:NAD+ 3-oxydoreductase, encoded by WP_000643332.1.
- CDP-4-dehydro-3-6-dideoxy-D-glucose + Water + Nicotinamide adenine dinucleotide phosphate ⇌ CDP-4-dehydro-6-deoxy-D-glucose + proton + Nicotinamide adenine dinucleotide phosphate - reduced in the cytosol. CDP-4-dehydro-3,6-dideoxy-D-glucose:NADP+ 3-oxydoreductase, encoded by WP_000643332.1.

Nicotine degradation
- 2,3-Dimethylmalate ⇌ Propionate + Pyruvate in the cytosol. 2,3-Dimethylmalate pyruvate-lyase, encoded by WP_000639996.1.

Diterpenoid biosynthesis
- 2-Oxoglutarate + Gibberellin A9 + O2 ⇌ Carbon dioxide + Gibberellin A4 + Succinate in the cytosol. (Gibberellin-9),2-oxoglutarate:oxygen oxidoreductase (3beta-hydroxylating), encoded by WP_001550709.1.
- 2-Oxoglutarate + Gibberellin 20 + O2 → Carbon dioxide + Gibberellin 1 + Succinate in the cytosol. (Gibberellin-20),2-oxoglutarate:oxygen oxidoreductase (3beta-hydroxylating), encoded by WP_001550709.1.

Heparan sulfate degradation
- Water + Lactulose → D-Fructose + D-Galactose in the cytosol. B-galactosidase (Lactulose), encoded by 1181781.3.556_12.peg.

tRNA Charging
- L-Glutamyl-tRNA(Glu) + proton + Nicotinamide adenine dinucleotide phosphate - reduced → L-Glutamate 1-semialdehyde + Nicotinamide adenine dinucleotide phosphate + tRNA (Glu) in the cytosol. glutamyl-tRNA reductase (EC 1.2.1.70), encoded by A199_RS16970 or WP_001299679.1.
- ATP + L-glutamate + tRNA (Glu) → AMP + L-Glutamyl-tRNA(Glu) + Diphosphate in the cytosol. Glutamyl-tRNA synthetase (EC 6.1.1.17), encoded by A199_RS10410.

Glycosphingolipid metabolism
- gibberellin A1(1-) + Water → GA2 + D-Galactose in the cytosol. Beta-Galactosidase (EC 3.2.1.23), encoded by WP_001550695.1 or A199_RS22030.

Arachidonic acid metabolism
- 5(S)-HPETE(1-) + 2 Reduced glutathione → 5(S)-HETE + Oxidized glutathione + Water in the cytosol. Glutathione Peroxidase (EC 1.11.1.9), encoded by WP_001154182.1 or A199_RS14430.

Bile acid synthesis
- 3a,7a-Dihydroxy-5b-24-oxocholestanoyl-CoA + Coenzyme A → chenodeoxycholoyl coenzyme a + Propanoyl-CoA in the cytosol. Propanoyl Coenzyme A C-Acyltransferase cytosolic, encoded by WP_001445686.1 or A199_RS22040.
- Nicotinamide adenine dinucleotide + 5beta-cholestane-3alpha,7alpha,26-triol ⇌ proton + Nicotinamide adenine dinucleotide - reduced + 3alpha,7alpha-dihydroxy-5beta-cholestan-26-al in the cytosol. Alcohol Dehydrogenase Bile Acid Biosynthesis, encoded by WP_001519241.1 or A199_RS00055 or A199_RS16825 or WP_000645196.1 or WP_001288713.1 or A199_RS22120 or A199_RS15505 or WP_001362455.1 or A199_RS03930 or WP_001058802.1.

Histone phosphorylation
- Protein serine ⇌ [Protein]-D-serine in the cytosol. [Protein]-L-serine epimerase, encoded by A199_RS01545 or WP_001445912.1.
- ATP + Protein histidine → ADP + proton + Protein N-pros-phosphohistidine in the cytosol. ATP:protein-L-histidine N(pi)-phosphotransferase, encoded by A199_RS06210 or WP_000095707.1 or A199_RS10860.

Limonene and pinene degradation
- cis-2-Methyl-5-isopropylhexa-2,5-dienal + Water + Nicotinamide adenine dinucleotide ⇌ cis-2-Methyl-5-isopropylhexa-2,5-dienoic acid + 2 proton + Nicotinamide adenine dinucleotide - reduced in the cytosol. cis-2-Methyl-5-isopropylhexa-2,5-dienal dehydrogenase, encoded by A199_RS04790 or WP_000799961.1 or WP_001289165.1.
- Water + Nicotinamide adenine dinucleotide + trans-2-Methyl-5-isopropylhexa-2,5-dienal ⇌ 2 proton + Nicotinamide adenine dinucleotide - reduced + trans-2-Methyl-5-isopropylhexa-2,5-dienoic acid in the cytosol. trans-2-Methyl-5-isopropylhexa-2,5-dienal dehydrogenase, encoded by WP_000799961.1 or WP_001289165.1 or A199_RS04790.

Naphthalene degradation
- 2-Methylnaphthalene + Fumarate → Naphthyl-2-methyl-succinic acid in the cytosol. Spore photoproduct lyase (EC 4.1.99.-), encoded by WP_001551665.1.
- Naphthyl-2-methyl-succinic acid + Succinyl-CoA ⇌ Naphthyl-2-methyl-succinyl-CoA + Succinate in the cytosol. Acetyl-CoA:acetoacetyl-CoA transferase, alpha subunit (EC 2.8.3.8) (EC 2.8.3.-), encoded by (A199_RS14515 or A199_RS11225) and (A199_RS14515 or A199_RS11220).

D-Arginine and D-ornithine metabolism
- Ornithine ⇌ D-ornithinium(1+) in the cytosol. Ornithine racemase, encoded by A199_RS02265 or A199_RS10640.

Cyanoamino acid metabolism
- (Z)-Phenylacetaldehyde oxime ⇌ Benzyl cyanide + Water in the cytosol. (Z)-phenylacetaldehyde-oxime hydro-lyase, encoded by WP_001550984.1 or A199_RS17110 or A199_RS01115 or WP_001550427.1.

CoA catabolism
- Water + pantetheine → cysteaminium + (R)-Pantothenate in the cytosol. (R)-Pantetheine Amidohydrolase (EC 3.5.1.92), encoded by WP_001551206.1 or A199_RS13995.
- N-[(R)-pantothenoyl]-L-cysteinate + ATP ⇌ N-((R)-4-Phosphopantothenoyl)-L-cysteine + ADP + proton in the cytosol. ATP:Pantothenate 4-Phosphotransferase (EC 2.7.1.33), encoded by A199_RS01515.

Lipoate metabolism
- ATP + Lipoate ⇌ lipoyl-AMP(1-) + Diphosphate in the cytosol. RE1944 (EC 2.3.1.65), encoded by A199_RS23800 or A199_RS23805.

Isoquinoline alkaloid biosynthesis
- 1,2-Dehydroreticulinium + Nicotinamide adenine dinucleotide phosphate - reduced ⇌ Nicotinamide adenine dinucleotide phosphate + (R)-Reticuline in the cytosol. (R)-reticuline:NADP+ oxidoreductase, encoded by A199_RS04360.
- S-Adenosyl-L-methionine + Phospholipid olefinic fatty acid ⇌ S-Adenosyl-L-homocysteine + proton + Phospholipid methylene fatty acid in the cytosol. S-Adenosyl-L-methionine:unsaturated-phospholipid methyltransferase, encoded by A199_RS02320.

Carbon fixation in photosynthetic organisms
- Water + Sedoheptulose 1,7-bisphosphate → hydrogenphosphate + Sedoheptulose 7-phosphate in the cytosol. Sedoheptulose 1,7-bisphosphate 1-phosphohydrolase, encoded by A199_RS12205.

Selenoamino acid metabolism
- ATP + Water + Selenide → AMP + hydrogenphosphate + Selenophosphate in the cytosol. Selenophosphate Synthase (EC 2.7.9.3), encoded by A199_RS13900 or (WP_000371928.1 or WP_001328828.1).